Cardiolipin Biosynthesis CL(i-15:0/i-20:0/25:0/25:0) (PW557244)

Organism: Mus musculus
Category: Metabolic
Propagated by homology from PW502514

Summary
Cardiolipin (CL) is an important component of the inner mitochondrial membrane where it constitutes about 20% of the total lipid composition. It is essential for the optimal function of numerous enzymes that are involved in mitochondrial energy metabolism (Wikipedia). Cardiolipin biosynthesis occurs mainly in the mitochondria, but there also exists an alternative synthesis route for CDP-diacylglycerol that takes place in the endoplasmic reticulum. This second route may supplement this pathway. All membrane-localized enzymes are coloured dark green in the image. First, dihydroxyacetone phosphate (or glycerone phosphate) from glycolysis is used by the cytosolic enzyme glycerol-3-phosphate dehydrogenase [NAD(+)] to synthesize sn-glycerol 3-phosphate. Second, the mitochondrial outer membrane enzyme glycerol-3-phosphate acyltransferase esterifies an acyl-group to the sn-1 position of sn-glycerol 3-phosphate to form 1-acyl-sn-glycerol 3-phosphate (lysophosphatidic acid or LPA). Third, the enzyme 1-acyl-sn-glycerol-3-phosphate acyltransferase converts LPA into phosphatidic acid (PA or 1,2-diacyl-sn-glycerol 3-phosphate) by esterifying an acyl-group to the sn-2 position of the glycerol backbone. PA is then transferred to the inner mitochondrial membrane to continue cardiolipin synthesis. Fourth, magnesium-dependent phosphatidate cytidylyltransferase catalyzes the conversion of PA into CDP-diacylglycerol. Fifth, CDP-diacylglycerol--glycerol-3-phosphate 3-phosphatidyltransferase synthesizes phosphatidylglycerophosphate (PGP). Sixth, phosphatidylglycerophosphatase and protein-tyrosine phosphatase dephosphorylates PGP to form phosphatidylglycerol (PG). Last, cardiolipin synthase catalyzes the synthesis of cardiolipin by transferring a phosphatidyl group from a second CDP-diacylglycerol to PG. It requires a divalent metal cation cofactor.

Proteins
Glycerol-3-phosphate dehydrogenase [NAD(+)], cytoplasmic (Gpd1, P13707); Glycerol-3-phosphate dehydrogenase [NAD(+)], cytoplasmic (Gpd1, Q5DTS5); 1-Acyl-sn-glycerol-3-phosphate acyltransferase epsilon (Agpat5, Q9D1E8); 1-acyl-sn-glycerol-3-phosphate acyltransferase epsilon (Agpat5, Q8CGN6); Phosphatidate cytidylyltransferase 2 (Cds2, Q99L43); Phosphatidate cytidylyltransferase 2 (Cds2, Q6NSU1); CDP-diacylglycerol--glycerol-3-phosphate 3-phosphatidyltransferase, mitochondrial (Pgs1, Q8BHF7); CDP-diacylglycerol--glycerol-3-phosphate 3-phosphatidyltransferase, mitochondrial (Pgs1, Q8R4R7); Phosphatidylglycerophosphatase and protein-tyrosine phosphatase 1 (Ptpmt1, Q66GT5); Phosphatidylglycerophosphatase and protein-tyrosine phosphatase 1 (Ptpmt1, Q9D622); Glycerol-3-phosphate acyltransferase; Cardiolipin synthase

Genes in the diagram
Gpam, Crls1

Metabolites
CDP-DG(25:0/25:0); CDP-DG(i-15:0/i-20:0); Coenzyme A; Cytidine monophosphate; Cytidine triphosphate; Dihydroxyacetone phosphate; Glycerol 3-phosphate; Hydrogen Ion; Isoeicosanoyl-CoA; Isopentadecanoyl-CoA; LysoPA(i-15:0/0:0); NAD; NADH; PG(16:0/16:0); Phosphate; Pyrophosphate; Water

Reactions among these elements
1. Dihydroxyacetone phosphate + NADH => Glycerol 3-phosphate + NAD; catalyst: Glycerol-3-phosphate dehydrogenase [NAD(+)], cytoplasmic (Gpd1)
2. Isopentadecanoyl-CoA + Glycerol 3-phosphate => Coenzyme A + LysoPA(i-15:0/0:0); catalyst: Glycerol-3-phosphate acyltransferase